Pathway: Fatty acid metabolism - Ralstonia mannitolilytica
KEGG pathway rmn01212
Organism: Ralstonia mannitolilytica (Prokaryotes > Bacteria > Betaproteobacteria > Ralstonia)
Derived from the reference map by orthology, which does not show that the pathway is active here.
Only part of this genome's gene assignments is listed here.
Class: Pathway map

[Fatty acid biosynthesis, elongation (module M00083, complete in this genome)]
1. Acetyl-[acyl-carrier protein] + Malonyl-[acyl-carrier protein] => Acetoacetyl-[acp]. Acetyl-[acyl-carrier protein] + Malonyl-[acyl-carrier protein] <=> Acetoacetyl-[acp] + CO2 + Acyl-carrier protein (R04355, EC 2.3.1.179, 2.3.1.41). Catalysed by 3-oxoacyl-[acyl-carrier-protein] synthase I: TK49_05195, TK49_18050, TK49_18070; 3-oxoacyl-[acyl-carrier-protein] synthase II: TK49_09500, TK49_18065.
2. Acetoacetyl-[acp] => (3R)-3-Hydroxybutanoyl-[acyl-carrier protein]. (3R)-3-Hydroxybutanoyl-[acyl-carrier protein] + NADP+ <=> Acetoacetyl-[acp] + NADPH + H+ (R04533, EC 1.1.1.100). Catalysed by 3-oxoacyl-[acyl-carrier protein] reductase: fabG (TK49_05785), fabG (TK49_09490), TK49_14325, fabG (TK49_15040), fabG (TK49_18060), TK49_18355.
3. (3R)-3-Hydroxybutanoyl-[acyl-carrier protein] => But-2-enoyl-[acyl-carrier protein]. (3R)-3-Hydroxybutanoyl-[acyl-carrier protein] <=> But-2-enoyl-[acyl-carrier protein] + H2O (R04428, EC 4.2.1.59). Catalysed by 3-hydroxyacyl-[acyl-carrier-protein] dehydratase: fabZ (TK49_11210).
4. But-2-enoyl-[acyl-carrier protein] => Butyryl-[acp]. Butyryl-[acp] + NAD+ <=> But-2-enoyl-[acyl-carrier protein] + NADH + H+ (R04429, EC 1.3.1.9). Catalysed by enoyl-[acyl-carrier protein] reductase I: TK49_09955. Alternatively: Butyryl-[acp] + NADP+ <=> But-2-enoyl-[acyl-carrier protein] + NADPH + H+ (R04430, EC 1.3.1.10). Catalysed by enoyl-[acyl-carrier protein] reductase I: TK49_09955.
5. Butyryl-[acp] + Malonyl-[acyl-carrier protein] => 3-Oxohexanoyl-[acp]. Butyryl-[acp] + Malonyl-[acyl-carrier protein] <=> 3-Oxohexanoyl-[acp] + CO2 + Acyl-carrier protein (R04952, EC 2.3.1.179, 2.3.1.41). Catalysed by 3-oxoacyl-[acyl-carrier-protein] synthase I: TK49_05195, TK49_18050, TK49_18070; 3-oxoacyl-[acyl-carrier-protein] synthase II: TK49_09500, TK49_18065.
6. 3-Oxohexanoyl-[acp] => (3R)-3-Hydroxyhexanoyl-[acyl-carrier protein]. (3R)-3-Hydroxyhexanoyl-[acyl-carrier protein] + NADP+ <=> 3-Oxohexanoyl-[acp] + NADPH + H+ (R04953, EC 1.1.1.100). Catalysed by 3-oxoacyl-[acyl-carrier protein] reductase: fabG, TK49_14325, TK49_18355.
7. (3R)-3-Hydroxyhexanoyl-[acyl-carrier protein] => trans-Hex-2-enoyl-[acp]. (3R)-3-Hydroxyhexanoyl-[acyl-carrier protein] <=> trans-Hex-2-enoyl-[acp] + H2O (R04954, EC 4.2.1.59). Catalysed by 3-hydroxyacyl-[acyl-carrier-protein] dehydratase: fabZ.
8. trans-Hex-2-enoyl-[acp] => Hexanoyl-[acp]. Hexanoyl-[acp] + NAD+ <=> trans-Hex-2-enoyl-[acp] + NADH + H+ (R04955, EC 1.3.1.9). Catalysed by enoyl-[acyl-carrier protein] reductase I: TK49_09955. Alternatively: Hexanoyl-[acp] + NADP+ <=> trans-Hex-2-enoyl-[acp] + NADPH + H+ (R04956, EC 1.3.1.10). Catalysed by enoyl-[acyl-carrier protein] reductase I: TK49_09955.
9. Hexanoyl-[acp] + Malonyl-[acyl-carrier protein] => 3-Oxooctanoyl-[acp]. Hexanoyl-[acp] + Malonyl-[acyl-carrier protein] <=> 3-Oxooctanoyl-[acp] + CO2 + Acyl-carrier protein (R04957, EC 2.3.1.179, 2.3.1.41). Catalysed by 3-oxoacyl-[acyl-carrier-protein] synthase I: TK49_05195, TK49_18050, TK49_18070; 3-oxoacyl-[acyl-carrier-protein] synthase II: TK49_09500, TK49_18065.
10. 3-Oxooctanoyl-[acp] => (3R)-3-Hydroxyoctanoyl-[acyl-carrier protein]. (3R)-3-Hydroxyoctanoyl-[acyl-carrier protein] + NADP+ <=> 3-Oxooctanoyl-[acp] + NADPH + H+ (R04536, EC 1.1.1.100). Catalysed by 3-oxoacyl-[acyl-carrier protein] reductase: fabG, TK49_14325, TK49_18355.
11. (3R)-3-Hydroxyoctanoyl-[acyl-carrier protein] => trans-Oct-2-enoyl-[acp]. (3R)-3-Hydroxyoctanoyl-[acyl-carrier protein] <=> trans-Oct-2-enoyl-[acp] + H2O (R04537, EC 4.2.1.59). Catalysed by 3-hydroxyacyl-[acyl-carrier-protein] dehydratase: fabZ.
12. trans-Oct-2-enoyl-[acp] => Octanoyl-[acp]. Octanoyl-[acp] + NAD+ <=> trans-Oct-2-enoyl-[acp] + NADH + H+ (R04958, EC 1.3.1.9). Catalysed by enoyl-[acyl-carrier protein] reductase I: TK49_09955. Alternatively: Octanoyl-[acp] + NADP+ <=> trans-Oct-2-enoyl-[acp] + NADPH + H+ (R04959, EC 1.3.1.10). Catalysed by enoyl-[acyl-carrier protein] reductase I: TK49_09955.
13. Octanoyl-[acp] + Malonyl-[acyl-carrier protein] => 3-Oxodecanoyl-[acp]. Octanoyl-[acp] + Malonyl-[acyl-carrier protein] <=> 3-Oxodecanoyl-[acp] + CO2 + Acyl-carrier protein (R04960, EC 2.3.1.179, 2.3.1.41). Catalysed by 3-oxoacyl-[acyl-carrier-protein] synthase I: TK49_05195, TK49_18050, TK49_18070; 3-oxoacyl-[acyl-carrier-protein] synthase II: TK49_09500, TK49_18065.
14. 3-Oxodecanoyl-[acp] => (3R)-3-Hydroxydecanoyl-[acyl-carrier protein]. (3R)-3-Hydroxydecanoyl-[acyl-carrier protein] + NADP+ <=> 3-Oxodecanoyl-[acp] + NADPH (R04534, EC 1.1.1.100). Catalysed by 3-oxoacyl-[acyl-carrier protein] reductase: fabG, TK49_14325, TK49_18355.
15. (3R)-3-Hydroxydecanoyl-[acyl-carrier protein] => trans-Dec-2-enoyl-[acp]. (3R)-3-Hydroxydecanoyl-[acyl-carrier protein] <=> trans-Dec-2-enoyl-[acp] + H2O (R04535, EC 4.2.1.59). Catalysed by 3-hydroxyacyl-[acyl-carrier-protein] dehydratase: fabZ.
16. trans-Dec-2-enoyl-[acp] => Decanoyl-[acp]. Decanoyl-[acp] + NAD+ <=> trans-Dec-2-enoyl-[acp] + NADH + H+ (R04961, EC 1.3.1.9). Catalysed by enoyl-[acyl-carrier protein] reductase I: TK49_09955. Alternatively: Decanoyl-[acp] + NADP+ <=> trans-Dec-2-enoyl-[acp] + NADPH + H+ (R04962, EC 1.3.1.10). Catalysed by enoyl-[acyl-carrier protein] reductase I: TK49_09955.
17. Decanoyl-[acp] + Malonyl-[acyl-carrier protein] => 3-Oxododecanoyl-[acp]. Decanoyl-[acp] + Malonyl-[acyl-carrier protein] <=> 3-Oxododecanoyl-[acp] + CO2 + Acyl-carrier protein (R04963, EC 2.3.1.179, 2.3.1.41). Catalysed by 3-oxoacyl-[acyl-carrier-protein] synthase I: TK49_05195, TK49_18050, TK49_18070; 3-oxoacyl-[acyl-carrier-protein] synthase II: TK49_09500, TK49_18065.
18. 3-Oxododecanoyl-[acp] => (3R)-3-Hydroxydodecanoyl-[acyl-carrier protein]. (3R)-3-Hydroxydodecanoyl-[acyl-carrier protein] + NADP+ <=> 3-Oxododecanoyl-[acp] + NADPH + H+ (R04964, EC 1.1.1.100). Catalysed by 3-oxoacyl-[acyl-carrier protein] reductase: fabG, TK49_14325, TK49_18355.
19. (3R)-3-Hydroxydodecanoyl-[acyl-carrier protein] => trans-Dodec-2-enoyl-[acp]. (3R)-3-Hydroxydodecanoyl-[acyl-carrier protein] <=> trans-Dodec-2-enoyl-[acp] + H2O (R04965, EC 4.2.1.59). Catalysed by 3-hydroxyacyl-[acyl-carrier-protein] dehydratase: fabZ.
20. trans-Dodec-2-enoyl-[acp] => Dodecanoyl-[acyl-carrier protein]. Dodecanoyl-[acyl-carrier protein] + NAD+ <=> trans-Dodec-2-enoyl-[acp] + NADH + H+ (R04724, EC 1.3.1.9). Catalysed by enoyl-[acyl-carrier protein] reductase I: TK49_09955. Alternatively: Dodecanoyl-[acyl-carrier protein] + NADP+ <=> trans-Dodec-2-enoyl-[acp] + NADPH + H+ (R04725, EC 1.3.1.10). Catalysed by enoyl-[acyl-carrier protein] reductase I: TK49_09955.
21. Dodecanoyl-[acyl-carrier protein] + Malonyl-[acyl-carrier protein] => 3-Oxotetradecanoyl-[acp]. Dodecanoyl-[acyl-carrier protein] + Malonyl-[acyl-carrier protein] <=> 3-Oxotetradecanoyl-[acp] + CO2 + Acyl-carrier protein (R04726, EC 2.3.1.179, 2.3.1.41). Catalysed by 3-oxoacyl-[acyl-carrier-protein] synthase I: TK49_05195, TK49_18050, TK49_18070; 3-oxoacyl-[acyl-carrier-protein] synthase II: TK49_09500, TK49_18065.
22. 3-Oxotetradecanoyl-[acp] => (3R)-3-Hydroxytetradecanoyl-[acyl-carrier protein]. (3R)-3-Hydroxytetradecanoyl-[acyl-carrier protein] + NADP+ <=> 3-Oxotetradecanoyl-[acp] + NADPH + H+ (R04566, EC 1.1.1.100). Catalysed by 3-oxoacyl-[acyl-carrier protein] reductase: fabG, TK49_14325, TK49_18355.
23. (3R)-3-Hydroxytetradecanoyl-[acyl-carrier protein] => trans-Tetradec-2-enoyl-[acp]. (3R)-3-Hydroxytetradecanoyl-[acyl-carrier protein] <=> trans-Tetradec-2-enoyl-[acp] + H2O (R04568, EC 4.2.1.59). Catalysed by 3-hydroxyacyl-[acyl-carrier-protein] dehydratase: fabZ.
24. trans-Tetradec-2-enoyl-[acp] => Tetradecanoyl-[acp]. Tetradecanoyl-[acp] + NAD+ <=> trans-Tetradec-2-enoyl-[acp] + NADH + H+ (R04966, EC 1.3.1.9). Catalysed by enoyl-[acyl-carrier protein] reductase I: TK49_09955. Alternatively: Tetradecanoyl-[acp] + NADP+ <=> trans-Tetradec-2-enoyl-[acp] + NADPH + H+ (R04967, EC 1.3.1.10). Catalysed by enoyl-[acyl-carrier protein] reductase I: TK49_09955.
25. Tetradecanoyl-[acp] + Malonyl-[acyl-carrier protein] => 3-Oxohexadecanoyl-[acp]. Tetradecanoyl-[acp] + Malonyl-[acyl-carrier protein] <=> 3-Oxohexadecanoyl-[acp] + CO2 + Acyl-carrier protein (R04968, EC 2.3.1.179, 2.3.1.41). Catalysed by 3-oxoacyl-[acyl-carrier-protein] synthase I: TK49_05195, TK49_18050, TK49_18070; 3-oxoacyl-[acyl-carrier-protein] synthase II: TK49_09500, TK49_18065.
26. 3-Oxohexadecanoyl-[acp] => (3R)-3-Hydroxypalmitoyl-[acyl-carrier protein]. (3R)-3-Hydroxypalmitoyl-[acyl-carrier protein] + NADP+ <=> 3-Oxohexadecanoyl-[acp] + NADPH + H+ (R04543, EC 1.1.1.100). Catalysed by 3-oxoacyl-[acyl-carrier protein] reductase: fabG, TK49_14325, TK49_18355.
27. (3R)-3-Hydroxypalmitoyl-[acyl-carrier protein] => trans-Hexadec-2-enoyl-[acp]. (3R)-3-Hydroxypalmitoyl-[acyl-carrier protein] <=> trans-Hexadec-2-enoyl-[acp] + H2O (R04544, EC 4.2.1.59). Catalysed by 3-hydroxyacyl-[acyl-carrier-protein] dehydratase: fabZ.
28. trans-Hexadec-2-enoyl-[acp] => Hexadecanoyl-[acp]. Hexadecanoyl-[acp] + NAD+ <=> trans-Hexadec-2-enoyl-[acp] + NADH + H+ (R04969, EC 1.3.1.9). Catalysed by enoyl-[acyl-carrier protein] reductase I: TK49_09955. Alternatively: Hexadecanoyl-[acp] + NADP+ <=> trans-Hexadec-2-enoyl-[acp] + NADPH + H+ (R04970, EC 1.3.1.10). Catalysed by enoyl-[acyl-carrier protein] reductase I: TK49_09955.

[beta-Oxidation (module M00087, complete in this genome)]
1. Palmitoyl-CoA => trans-Hexadec-2-enoyl-CoA. Palmitoyl-CoA + FAD <=> trans-Hexadec-2-enoyl-CoA + FADH2 (R01279, EC 1.3.8.7, 1.3.99.-). Catalysed by acyl-CoA dehydrogenase: TK49_10295, TK49_19420; acyl-CoA dehydrogenase: TK49_05790.
2. trans-Hexadec-2-enoyl-CoA <=> (S)-3-Hydroxyhexadecanoyl-CoA. (S)-3-Hydroxyhexadecanoyl-CoA <=> trans-Hexadec-2-enoyl-CoA + H2O (R04738, EC 4.2.1.17). Catalysed by enoyl-CoA hydratase: TK49_00005.
3. (S)-3-Hydroxyhexadecanoyl-CoA <=> 3-Oxopalmitoyl-CoA. (S)-3-Hydroxyhexadecanoyl-CoA + NAD+ <=> 3-Oxopalmitoyl-CoA + NADH + H+ (R04737, EC 1.1.1.35). Catalysed by 3-hydroxyacyl-CoA dehydrogenase: TK49_05440, TK49_11415.
4. 3-Oxopalmitoyl-CoA <=> Tetradecanoyl-CoA + Acetyl-CoA. Tetradecanoyl-CoA + Acetyl-CoA <=> CoA + 3-Oxopalmitoyl-CoA (R03991, EC 2.3.1.16). Catalysed by acetyl-CoA acyltransferase: TK49_11425, TK49_05445.
5. Tetradecanoyl-CoA => trans-Tetradec-2-enoyl-CoA. Tetradecanoyl-CoA + FAD <=> trans-Tetradec-2-enoyl-CoA + FADH2 (R03990, EC 1.3.8.7, 1.3.99.-). Catalysed by acyl-CoA dehydrogenase: TK49_10295, TK49_19420; acyl-CoA dehydrogenase: TK49_05790.
6. trans-Tetradec-2-enoyl-CoA <=> (S)-3-Hydroxytetradecanoyl-CoA. (S)-3-Hydroxytetradecanoyl-CoA <=> trans-Tetradec-2-enoyl-CoA + H2O (R04740, EC 4.2.1.17). Catalysed by enoyl-CoA hydratase: TK49_00005.
7. (S)-3-Hydroxytetradecanoyl-CoA <=> 3-Oxotetradecanoyl-CoA. (S)-3-Hydroxytetradecanoyl-CoA + NAD+ <=> 3-Oxotetradecanoyl-CoA + NADH (R04739, EC 1.1.1.35). Catalysed by 3-hydroxyacyl-CoA dehydrogenase: TK49_05440, TK49_11415.
8. 3-Oxotetradecanoyl-CoA <=> Lauroyl-CoA + Acetyl-CoA. Lauroyl-CoA + Acetyl-CoA <=> CoA + 3-Oxotetradecanoyl-CoA (R03858, EC 2.3.1.16). Catalysed by acetyl-CoA acyltransferase: TK49_11425, TK49_05445.
9. Lauroyl-CoA => 2-trans-Dodecenoyl-CoA. Lauroyl-CoA + FAD <=> 2-trans-Dodecenoyl-CoA + FADH2 (R03857, EC 1.3.8.7, 1.3.99.-). Catalysed by acyl-CoA dehydrogenase: TK49_10295, TK49_19420; acyl-CoA dehydrogenase: TK49_05790.
10. 2-trans-Dodecenoyl-CoA <=> (S)-3-Hydroxydodecanoyl-CoA. (S)-3-Hydroxydodecanoyl-CoA <=> 2-trans-Dodecenoyl-CoA + H2O (R04170, EC 4.2.1.17). Catalysed by enoyl-CoA hydratase: TK49_00005.
11. (S)-3-Hydroxydodecanoyl-CoA <=> 3-Oxododecanoyl-CoA. (S)-3-Hydroxydodecanoyl-CoA + NAD+ <=> 3-Oxododecanoyl-CoA + NADH + H+ (R04741, EC 1.1.1.35). Catalysed by 3-hydroxyacyl-CoA dehydrogenase: TK49_05440, TK49_11415.
12. 3-Oxododecanoyl-CoA <=> Decanoyl-CoA + Acetyl-CoA. Decanoyl-CoA + Acetyl-CoA <=> CoA + 3-Oxododecanoyl-CoA (R04742, EC 2.3.1.16). Catalysed by acetyl-CoA acyltransferase: TK49_11425, TK49_05445.
13. Decanoyl-CoA => trans-Dec-2-enoyl-CoA. Decanoyl-CoA + FAD <=> trans-Dec-2-enoyl-CoA + FADH2 (R04754, EC 1.3.8.7, 1.3.99.-). Catalysed by acyl-CoA dehydrogenase: TK49_10295, TK49_19420; acyl-CoA dehydrogenase: TK49_05790.
14. trans-Dec-2-enoyl-CoA <=> (S)-Hydroxydecanoyl-CoA. (S)-Hydroxydecanoyl-CoA <=> trans-Dec-2-enoyl-CoA + H2O (R04744, EC 4.2.1.17). Catalysed by enoyl-CoA hydratase: TK49_00005.
15. (S)-Hydroxydecanoyl-CoA <=> 3-Oxodecanoyl-CoA. (S)-Hydroxydecanoyl-CoA + NAD+ <=> 3-Oxodecanoyl-CoA + NADH + H+ (R04743, EC 1.1.1.35). Catalysed by 3-hydroxyacyl-CoA dehydrogenase: TK49_05440, TK49_11415.
16. 3-Oxodecanoyl-CoA <=> Octanoyl-CoA + Acetyl-CoA. Octanoyl-CoA + Acetyl-CoA <=> CoA + 3-Oxodecanoyl-CoA (R03778, EC 2.3.1.16). Catalysed by acetyl-CoA acyltransferase: TK49_11425, TK49_05445.
17. Octanoyl-CoA => trans-Oct-2-enoyl-CoA. Octanoyl-CoA + FAD <=> trans-Oct-2-enoyl-CoA + FADH2 (R03777, EC 1.3.8.7, 1.3.99.-). Catalysed by acyl-CoA dehydrogenase: TK49_10295, TK49_19420; acyl-CoA dehydrogenase: TK49_05790.
18. trans-Oct-2-enoyl-CoA <=> (S)-3-Hydroxyoctanoyl-CoA. (S)-3-Hydroxyoctanoyl-CoA <=> trans-Oct-2-enoyl-CoA + H2O (R04746, EC 4.2.1.17). Catalysed by enoyl-CoA hydratase: TK49_00005.
19. (S)-3-Hydroxyoctanoyl-CoA <=> 3-Oxooctanoyl-CoA. (S)-3-Hydroxyoctanoyl-CoA + NAD+ <=> 3-Oxooctanoyl-CoA + NADH + H+ (R04745, EC 1.1.1.35). Catalysed by 3-hydroxyacyl-CoA dehydrogenase: TK49_05440, TK49_11415.
20. 3-Oxooctanoyl-CoA <=> Hexanoyl-CoA + Acetyl-CoA. Hexanoyl-CoA + Acetyl-CoA <=> CoA + 3-Oxooctanoyl-CoA (R04747, EC 2.3.1.16). Catalysed by acetyl-CoA acyltransferase: TK49_11425, TK49_05445.
21. Hexanoyl-CoA => trans-Hex-2-enoyl-CoA. Hexanoyl-CoA + FAD <=> trans-Hex-2-enoyl-CoA + FADH2 (R04751, EC 1.3.8.1, 1.3.8.7, 1.3.99.-). Catalysed by butyryl-CoA dehydrogenase: TK49_04390; acyl-CoA dehydrogenase: TK49_10295, TK49_19420; acyl-CoA dehydrogenase: TK49_05790.
22. trans-Hex-2-enoyl-CoA <=> (S)-Hydroxyhexanoyl-CoA. (S)-Hydroxyhexanoyl-CoA <=> trans-Hex-2-enoyl-CoA + H2O (R04749, EC 4.2.1.17). Catalysed by enoyl-CoA hydratase: TK49_00005.
23. (S)-Hydroxyhexanoyl-CoA <=> 3-Oxohexanoyl-CoA. (S)-Hydroxyhexanoyl-CoA + NAD+ <=> 3-Oxohexanoyl-CoA + NADH + H+ (R04748, EC 1.1.1.35). Catalysed by 3-hydroxyacyl-CoA dehydrogenase: TK49_05440, TK49_11415.
24. 3-Oxohexanoyl-CoA <=> Butanoyl-CoA + Acetyl-CoA. Acetyl-CoA + Butanoyl-CoA <=> CoA + 3-Oxohexanoyl-CoA (R01177, EC 2.3.1.16, 2.3.1.9). Catalysed by acetyl-CoA C-acetyltransferase: TK49_04400, TK49_05775, TK49_11425, TK49_12180, TK49_12205; acetyl-CoA acyltransferase: TK49_11425, TK49_05445.
25. Butanoyl-CoA <=> Crotonoyl-CoA. Butanoyl-CoA + FAD <=> FADH2 + Crotonoyl-CoA (R01175, EC 1.3.8.1, 1.3.8.7, 1.3.99.-). Catalysed by butyryl-CoA dehydrogenase: TK49_04390; acyl-CoA dehydrogenase: TK49_10295, TK49_19420; acyl-CoA dehydrogenase: TK49_05790.
26. Crotonoyl-CoA <=> (S)-3-Hydroxybutanoyl-CoA. (S)-3-Hydroxybutanoyl-CoA <=> Crotonoyl-CoA + H2O (R03026, EC 4.2.1.17). Catalysed by enoyl-CoA hydratase: TK49_00005.
27. (S)-3-Hydroxybutanoyl-CoA <=> Acetoacetyl-CoA. (S)-3-Hydroxybutanoyl-CoA + NAD+ <=> Acetoacetyl-CoA + NADH + H+ (R01975, EC 1.1.1.35). Catalysed by 3-hydroxyacyl-CoA dehydrogenase: TK49_05440, TK49_11415.
28. Acetoacetyl-CoA <=> Acetyl-CoA. 2 Acetyl-CoA <=> CoA + Acetoacetyl-CoA (R00238, EC 2.3.1.16, 2.3.1.9). Catalysed by acetyl-CoA C-acetyltransferase: TK49_04400, TK49_05775, TK49_11425, TK49_12180, TK49_12205; acetyl-CoA acyltransferase: TK49_11425, TK49_05445.

[Fatty acid biosynthesis, initiation (module M00082, complete in this genome)]
1. Acetyl-CoA => Malonyl-CoA. ATP + Acetyl-CoA + HCO3- <=> ADP + Orthophosphate + Malonyl-CoA (R00742, EC 6.4.1.2). Catalysed by acetyl-CoA carboxylase, biotin carboxylase subunit: TK49_06465; acetyl-CoA carboxylase carboxyl transferase subunit alpha: TK49_09935; acetyl-CoA carboxylase carboxyl transferase subunit beta: TK49_13540; acetyl-CoA carboxylase biotin carboxyl carrier protein: TK49_06470.
2. Malonyl-CoA => Malonyl-[acyl-carrier protein]. Malonyl-CoA + Acyl-carrier protein <=> CoA + Malonyl-[acyl-carrier protein] (R01626, EC 2.3.1.39). Catalysed by [acyl-carrier-protein] S-malonyltransferase: TK49_09485.
3. From the substrate of step 1: Acetyl-CoA => Acetyl-[acyl-carrier protein]. Reaction R01624.
4. Acetyl-[acyl-carrier protein] + Malonyl-[acyl-carrier protein] => Acetoacetyl-[acp]. Reaction R04355 (TK49_05195, TK49_18050, TK49_18070, TK49_09500, TK49_18065), as in step 1 of module M00083.
* Alternative to steps 3-4: Acetyl-CoA + Malonyl-[acyl-carrier protein] => Acetoacetyl-[acp]. Acetyl-CoA + Malonyl-[acyl-carrier protein] <=> Acetoacetyl-[acp] + CoA + CO2 (R10707, EC 2.3.1.180). Catalysed by 3-oxoacyl-[acyl-carrier-protein] synthase III: TK49_09480, TK49_20590.

[Further reactions]
* Hexadecanoic acid => Palmitoyl-CoA. ATP + Hexadecanoic acid + CoA <=> AMP + Palmitoyl-CoA + Diphosphate (R01280, EC 6.2.1.3). Catalysed by long-chain-fatty-acid---CoA ligase: TK49_03220, TK49_05770, TK49_06095, TK49_14480, TK49_20335, TK49_20610.
* Hexadecanoyl-[acp] => 3-Oxostearoyl-[acp]. Hexadecanoyl-[acp] + Malonyl-[acyl-carrier protein] <=> 3-Oxostearoyl-[acp] + Acyl-carrier protein + CO2 (R07762, EC 2.3.1.179, 2.3.1.41). Catalysed by 3-oxoacyl-[acyl-carrier-protein] synthase I: TK49_05195, TK49_18050, TK49_18070; 3-oxoacyl-[acyl-carrier-protein] synthase II: TK49_09500, TK49_18065.
* 3-Oxostearoyl-[acp] => (3R)-3-Hydroxyoctadecanoyl-[acyl-carrier protein]. 3-Oxostearoyl-[acp] + NADPH + H+ <=> (3R)-3-Hydroxyoctadecanoyl-[acyl-carrier protein] + NADP+ (R07763, EC 1.1.1.100). Catalysed by 3-oxoacyl-[acyl-carrier protein] reductase: fabG, TK49_14325, TK49_18355.
* (3R)-3-Hydroxyoctadecanoyl-[acyl-carrier protein] => (2E)-Octadecenoyl-[acp]. (3R)-3-Hydroxyoctadecanoyl-[acyl-carrier protein] <=> (2E)-Octadecenoyl-[acp] + H2O (R07764, EC 2.3.1.-, 4.2.1.-). Catalysed by 3-hydroxyacyl-[acyl-carrier-protein] dehydratase: fabZ.
* (2E)-Octadecenoyl-[acp] => Octadecanoyl-[acyl-carrier protein]. (2E)-Octadecenoyl-[acp] + NADH + H+ <=> Octadecanoyl-[acyl-carrier protein] + NAD+ (R07765, EC 1.3.1.9). Catalysed by enoyl-[acyl-carrier protein] reductase I: TK49_09955.
* Links Stearoyl-CoA and Oleoyl-CoA. Stearoyl-CoA + 2 Ferrocytochrome b5 + Oxygen + 2 H+ <=> Oleoyl-CoA + 2 Ferricytochrome b5 + 2 H2O (R02222, EC 1.14.19.1). Catalysed by stearoyl-CoA desaturase (Delta-9 desaturase): TK49_15545.

[Modules complete in this genome]
* beta-Oxidation, acyl-CoA synthesis (M00086)
* Fatty acid biosynthesis, initiation (M00082)
* Fatty acid biosynthesis, elongation (M00083)
* beta-Oxidation (M00087)
